A KEGG organism pathway
Organism: Streptomyces sp. VB1 (Prokaryotes > Bacteria > Actinomycetota > Streptomyces)
Derived from the reference map by orthology, which does not show that the pathway is active here.
Only part of this genome's gene assignments is listed here.

## Reaction sequence 1 (genes listed for only part of it)
1) L-Glutamate => L-Glutamyl-tRNA(Glu). tRNA(Glu) + L-Glutamate + ATP <=> L-Glutamyl-tRNA(Glu) + Diphosphate + AMP (R05578, EC 6.1.1.17). Catalysed by glutamyl-tRNA synthetase: gltX (OH133_10150).
2) L-Glutamyl-tRNA(Glu) => (S)-4-Amino-5-oxopentanoate. Reaction R04109.
3) (S)-4-Amino-5-oxopentanoate => 5-Aminolevulinate. 5-Aminolevulinate <=> (S)-4-Amino-5-oxopentanoate (R02272, EC 5.4.3.8). Catalysed by glutamate-1-semialdehyde 2,1-aminomutase: hemL (OH133_22015).
4) 5-Aminolevulinate => Porphobilinogen. 2 5-Aminolevulinate <=> Porphobilinogen + 2 H2O (R00036, EC 4.2.1.24). Catalysed by porphobilinogen synthase: hemB (OH133_21855).
5) Porphobilinogen => Hydroxymethylbilane. 4 Porphobilinogen + H2O <=> Hydroxymethylbilane + 4 Ammonia (R00084, EC 2.5.1.61). Catalysed by hydroxymethylbilane synthase: hemC (OH133_21845).
6) Hydroxymethylbilane => Uroporphyrinogen III. Reaction R03165.
7) Uroporphyrinogen III => Coproporphyrinogen III. Uroporphyrinogen III <=> Coproporphyrinogen III + 4 CO2 (R03197, EC 4.1.1.37). Catalysed by uroporphyrinogen decarboxylase: hemE (OH133_06535).
8) Coproporphyrinogen III => Protoporphyrinogen IX. Reaction R03220 or R06895.
9) Protoporphyrinogen IX => Protoporphyrin. Protoporphyrinogen IX + 3 Oxygen <=> Protoporphyrin + 3 Hydrogen peroxide (R03222, EC 1.3.3.4). Catalysed by protoporphyrinogen/coproporphyrinogen III oxidase: hemG (OH133_06520).
10) Protoporphyrin => Heme. Reaction R00310.

## Reaction sequence 2 (genes listed for only part of it)
1) L-Glutamyl-tRNA(Glu) => (S)-4-Amino-5-oxopentanoate. Reaction R04109.
2) (S)-4-Amino-5-oxopentanoate => 5-Aminolevulinate. Reaction R02272 (hemL), as in step 3 of reaction sequence 1.
3) 5-Aminolevulinate => Porphobilinogen. Reaction R00036 (hemB), as in step 4 of reaction sequence 1.
4) Porphobilinogen => Hydroxymethylbilane. Reaction R00084 (hemC), as in step 5 of reaction sequence 1.
5) Hydroxymethylbilane => Uroporphyrinogen III. Reaction R03165.
6) Uroporphyrinogen III => Precorrin 2. 2 S-Adenosyl-L-methionine + Uroporphyrinogen III <=> 2 S-Adenosyl-L-homocysteine + Precorrin 2 (R03194, EC 2.1.1.107). Catalysed by uroporphyrin-III C-methyltransferase / precorrin-2 dehydrogenase / sirohydrochlorin ferrochelatase: cobA (OH133_32480).
7) Precorrin 2 => Sirohydrochlorin. Precorrin 2 + NAD+ <=> Sirohydrochlorin + NADH + H+ (R03947, EC 1.3.1.76). Catalysed by uroporphyrin-III C-methyltransferase / precorrin-2 dehydrogenase / sirohydrochlorin ferrochelatase: cobA.
8) Sirohydrochlorin => Siroheme. Siroheme + 2 H+ <=> Fe2+ + Sirohydrochlorin (R02864, EC 4.99.1.4). Catalysed by uroporphyrin-III C-methyltransferase / precorrin-2 dehydrogenase / sirohydrochlorin ferrochelatase: cobA.

## Further reactions
Cobalt-precorrin 4 => Cobalt-precorrin 5A. Cobalt-precorrin 4 + S-Adenosyl-L-methionine <=> Cobalt-precorrin 5A + S-Adenosyl-L-homocysteine (R05810, EC 2.1.1.271). Catalysed by precorrin-4/cobalt-precorrin-4 C11-methyltransferase: cobM (OH133_18565).
Cobalt-dihydro-precorrin 6 => Cobalt-precorrin 7. Cobalt-dihydro-precorrin 6 + S-Adenosyl-L-methionine <=> Cobalt-precorrin 7 + S-Adenosyl-L-homocysteine + CO2 (R07774, EC 2.1.1.196). Catalysed by precorrin-6B C5,15-methyltransferase / cobalt-precorrin-6B C5,C15-methyltransferase: cbiE (OH133_18570).
Cobalt-precorrin 7 => Cobalt-precorrin 8. Cobalt-precorrin 7 + S-Adenosyl-L-methionine <=> Cobalt-precorrin 8 + S-Adenosyl-L-homocysteine (R07775, EC 2.1.1.289). Catalysed by precorrin-6B C5,15-methyltransferase / cobalt-precorrin-6B C5,C15-methyltransferase: cbiE.
Precorrin 4 => Precorrin 5. S-Adenosyl-L-methionine + Precorrin 4 <=> S-Adenosyl-L-homocysteine + Precorrin 5 (R05181, EC 2.1.1.133). Catalysed by precorrin-4/cobalt-precorrin-4 C11-methyltransferase: cobM.
Precorrin 5 => Precorrin 6X. Precorrin 6X + Acetate + S-Adenosyl-L-homocysteine <=> Precorrin 5 + S-Adenosyl-L-methionine + H2O (R05219, EC 2.1.1.152). Catalysed by precorrin-6A synthase: cobF (OH133_05170).
Precorrin 6Y => Precorrin 8X. 2 S-Adenosyl-L-methionine + Precorrin 6Y <=> 2 S-Adenosyl-L-homocysteine + Precorrin 8X + CO2 (R05149, EC 2.1.1.132). Catalysed by precorrin-6B C5,15-methyltransferase / cobalt-precorrin-6B C5,C15-methyltransferase: cbiE.
Hydrogenobyrinate a,c diamide => Cob(II)yrinate a,c diamide. Hydrogenobyrinate a,c diamide + Cobalt ion + ATP + H2O <=> Cob(II)yrinate a,c diamide + Orthophosphate + ADP + H+ (R05227, EC 6.6.1.2). Catalysed by cobaltochelatase CobN: cobN (OH133_20075).
Cob(II)yrinate a,c diamide => Adenosyl cobyrinate a,c diamide. 2 ATP + 2 Cob(II)yrinate a,c diamide + [Reduced NADPH---hemoprotein reductase] <=> 2 Triphosphate + 2 Adenosyl cobyrinate a,c diamide + [Oxidized NADPH---hemoprotein reductase] (R12184, EC 2.5.1.17). Catalysed by cob(I)alamin adenosyltransferase: cobO (OH133_30205).
Dimethylbenzimidazole => N1-(5-Phospho-alpha-D-ribosyl)-5,6-dimethylbenzimidazole. Nicotinate D-ribonucleotide + Dimethylbenzimidazole <=> Nicotinate + N1-(5-Phospho-alpha-D-ribosyl)-5,6-dimethylbenzimidazole + H+ (R04148, EC 2.4.2.21). Catalysed by nicotinate-nucleotide--dimethylbenzimidazole phosphoribosyltransferase: cobT (OH133_28620).
Coproporphyrinogen III => Coproporphyrin III. Coproporphyrinogen III + 3 Oxygen <=> Coproporphyrin III + 3 Hydrogen peroxide (R04178, EC 1.3.3.15). Catalysed by protoporphyrinogen/coproporphyrinogen III oxidase: hemG.
Cob(I)yrinate a,c diamide => Adenosyl cobyrinate a,c diamide. Cob(I)yrinate a,c diamide + ATP <=> Adenosyl cobyrinate a,c diamide + Triphosphate (R05220, EC 2.5.1.17). Catalysed by cob(I)alamin adenosyltransferase: cobO.
Uroporphyrinogen I => Coproporphyrinogen I. Uroporphyrinogen I <=> Coproporphyrinogen I + 4 CO2 (R04972, EC 4.1.1.37). Catalysed by uroporphyrinogen decarboxylase: hemE.
Fe2+ => Fe3+. Oxygen + 4 Fe2+ + 4 H+ <=> 4 Fe3+ + 2 H2O (R00078, EC 1.16.3.1). Catalysed by bacterioferritin: bfr (OH133_28910).
Cob(I)alamin => Cobamide coenzyme. ATP + Cob(I)alamin <=> Triphosphate + Cobamide coenzyme (R01492, EC 2.5.1.17). Catalysed by cob(I)alamin adenosyltransferase: cobO.
Cobinamide => Adenosyl cobinamide. ATP + Cobinamide <=> Triphosphate + Adenosyl cobinamide (R07268, EC 2.5.1.17). Catalysed by cob(I)alamin adenosyltransferase: cobO.

Name of this pathway: Porphyrin metabolism - Streptomyces sp. VB1
KEGG pathway stvb00860
Class: Metabolism > Metabolism of cofactors and vitamins

## Modules complete in this genome
Heme biosynthesis, plants and bacteria, glutamate => heme (M00121)
Cobalamin biosynthesis, cobyrinate a,c-diamide => cobalamin (M00122)
